One subsystem of . (ModelSEED/MicrobiomeNotebooks), a genome-scale metabolic model of Intestinimonas butyriciproducens: 14 reactions and 19 genes.
The model file names no subsystems; reactions are grouped by the subsystem or pathway that their identifiers have in BiGG, VMH, KEGG or MetaCyc, so a group may be only a fragment of its pathway.

- NAD + Phosphate + Glyceraldehyde3-phosphate <-> NADH + H+ + 1,3-Bisphospho-D-glycerate in the cytosol. D-Glyceraldehyde-3-phosphate:NAD+ oxidoreductase(phosphorylating) (EC 1.2.1.12, 1.2.1.59), encoded by GDCFAC_01350.
- ATP + 3-Phosphoglycerate <-> ADP + 1,3-Bisphospho-D-glycerate in the cytosol. ATP:3-phospho-D-glycerate 1-phosphotransferase (EC 2.7.2.3), encoded by GDCFAC_12750.
- Glyceraldehyde3-phosphate <-> Glycerone-phosphate in the cytosol. D-glyceraldehyde-3-phosphate aldose-ketose-isomerase (EC 5.3.1.1), encoded by GDCFAC_01735 or GDCFAC_12740 or GDCFAC_12745.
- 2-Phospho-D-glycerate <-> 3-Phosphoglycerate in the cytosol. 2-Phospho-D-glycerate 2,3-phosphomutase (EC 5.4.2.1, 5.4.2.11, 5.4.2.12), encoded by GDCFAC_12735.
- NAD + Ethanol <-> NADH + H+ + Acetaldehyde in the cytosol. Ethanol:NAD+ oxidoreductase (EC 1.1.1.1, 1.1.1.71), encoded by GDCFAC_12480.
- H2O + NAD + Acetaldehyde -> NADH + Acetate + 2 H+ in the cytosol. Acetaldehyde:NAD+ oxidoreductase (EC 1.2.1.3, 1.2.1.5), encoded by GDCFAC_13045.
- H2O + NADP + Acetaldehyde -> NADPH + Acetate + 2 H+ in the cytosol. Acetaldehyde:NADP+ oxidoreductase (EC 1.2.1.3, 1.2.1.4, 1.2.1.5), encoded by GDCFAC_04855.
- 2-Phospho-D-glycerate <-> H2O + Phosphoenolpyruvate in the cytosol. 2-phospho-D-glycerate hydro-lyase (phosphoenolpyruvate-forming) (EC 4.2.1.11), encoded by GDCFAC_12730.
- ADP + Phosphoenolpyruvate + H+ -> ATP + Pyruvate in the cytosol. ATP:pyruvate 2-O-phosphotransferase (EC 2.7.1.40), encoded by GDCFAC_11155.
- Pyruvate + TPP + H+ -> CO2 + 2-Hydroxyethyl-ThPP in the cytosol. pyruvate:thiamin diphosphate acetaldehydetransferase (decarboxylating) (EC 1.2.4.1, 2.2.1.6, 4.1.1.1), encoded by GDCFAC_03595 or GDCFAC_03600.
- CoA + Pyruvate + 2 Oxidizedferredoxin -> CO2 + Acetyl-CoA + H+ + 2 Reducedferredoxin in the cytosol. pyruvate:ferredoxin 2-oxidoreductase (CoA-acetylating) (EC 1.2.7.-, 1.2.7.1), encoded by GDCFAC_01055 and GDCFAC_01065 and GDCFAC_01060 and GDCFAC_01070.
- NADH + Pyruvate + H+ -> NAD + L-Lactate in the cytosol. (S)-Lactate:NAD+ oxidoreductase (EC 1.1.1.27), no gene assigned.
- D-Glucose <-> beta-D-Glucose in the cytosol. D-glucose 1-epimerase (EC 5.1.3.3), encoded by GDCFAC_04780.
- ATP + ALPHA-D-GLUCOSE <-> ADP + H+ + 6-O-phosphonato-alpha-D-glucopyranose in the cytosol. ATP:alpha-D-glucose 6-phosphotransferase (EC 2.7.1.1, 2.7.1.2), encoded by GDCFAC_04820.

Subsystem: Glycolysis / Gluconeogenesis